One subsystem of Oscillatoria-nigro-viridis (paromita98/RECONSTRUCTION-OF-GENOME-SCALE-METABOLIC-MODEL), a genome-scale metabolic model of an organism or community that the file does not name: 27 reactions and 2 genes.

reaction | equation | compartment | EC | gene rule | PMID
Adenosine 5'-monophosphate phosphohydrolase | H2O + AMP => Phosphate + Adenosine | cytosol | 3.1.3.5 | NC_019729_1_4046329_4045526 | -
Adenosine ribohydrolase | H2O + Adenosine => Adenine + D-Ribose | cytosol | 3.2.2.1 | NC_019729_1_3318546_3319460 | -
Xanthosine ribohydrolase | H2O + Xanthosine <=> D-Ribose + XAN | cytosol | 3.2.2.1 | NC_019729_1_3318546_3319460 | -
N-D-ribosylpurine ribohydrolase | H2O + Nebularine <=> D-Ribose + Purine | cytosol | 3.2.2.1 | NC_019729_1_3318546_3319460 | -
N-D-ribosylpurine ribohydrolase | H2O + Nebularine <=> Purine + beta-D-Ribofuranose | cytosol | 3.2.2.1 | NC_019729_1_3318546_3319460 | -
Adenosine ribohydrolase | H2O + Adenosine <=> Adenine + beta-D-Ribofuranose | cytosol | 3.2.2.1 | NC_019729_1_3318546_3319460 | -
Guanosine ribohydrolase | H2O + Guanosine <=> Guanine + beta-D-Ribofuranose | cytosol | 3.2.2.1 | NC_019729_1_3318546_3319460 | -
Inosine ribohydrolase | H2O + Inosine <=> HYXN + beta-D-Ribofuranose | cytosol | 3.2.2.1 | NC_019729_1_3318546_3319460 | -
Xanthosine ribohydrolase | H2O + Xanthosine <=> XAN + beta-D-Ribofuranose | cytosol | 3.2.2.1 | NC_019729_1_3318546_3319460 | -
Cytidine-5'-monophosphate phosphohydrolase | H2O + CMP => Phosphate + Cytidine | cytosol | 3.1.3.5 | NC_019729_1_4046329_4045526 | -
Uridine 5'-monophosphate phosphohydrolase | H2O + UMP => Phosphate + Uridine | cytosol | 3.1.3.5 | NC_019729_1_4046329_4045526 | -
Inosine 5'-monophosphate phosphohydrolase | H2O + IMP => Phosphate + Inosine | cytosol | 3.1.3.5 | NC_019729_1_4046329_4045526 | -
Inosine ribohydrolase | H2O + Inosine => D-Ribose + HYXN | cytosol | 3.2.2.1 | NC_019729_1_3318546_3319460 | -
Guanosine 5'-monophosphate phosphohydrolase | H2O + GMP => Phosphate + Guanosine | cytosol | 3.1.3.5 | NC_019729_1_4046329_4045526 | -
Guanosine ribohydrolase | H2O + Guanosine => D-Ribose + Guanine | cytosol | 3.2.2.1 | NC_019729_1_3318546_3319460 | -
Thymidylate 5'-phosphohydrolase | H2O + dTMP => Phosphate + Thymidine | cytosol | 3.1.3.5 | NC_019729_1_4046329_4045526 | -
2'-Deoxycytidine 5'-monophosphate phosphohydrolase | H2O + dCMP => Phosphate + Deoxycytidine | cytosol | 3.1.3.5 | NC_019729_1_4046329_4045526 | -
2'-Deoxyguanosine 5'-monophosphate phosphohydrolase | H2O + dGMP => Phosphate + Deoxyguanosine | cytosol | 3.1.3.5 | NC_019729_1_4046329_4045526 | -
2'-Deoxyadenosine 5'-monophosphate phosphohydrolase | H2O + dAMP => Phosphate + Deoxyadenosine | cytosol | 3.1.3.5 | NC_019729_1_4046329_4045526 | -
2'-Deoxyuridine 5'-monophosphate phosphohydrolase | H2O + dUMP => Phosphate + Deoxyuridine | cytosol | 3.1.3.5 | NC_019729_1_4046329_4045526 | -
Nicotinamide ribonucleotide phosphohydrolase | H2O + Nicotinamide ribonucleotide => Phosphate + N-Ribosylnicotinamide | cytosol | 3.1.3.5 | NC_019729_1_4046329_4045526 | -
N-Ribosylnicotinamide ribohydrolase | H2O + N-Ribosylnicotinamide => H+ + D-Ribose + Nicotinamide | cytosol | 3.2.2.1 | NC_019729_1_3318546_3319460 | -
N-ribosylnicotinamide ribohydrolase | H2O + N-Ribosylnicotinamide => H+ + Nicotinamide + beta-D-Ribofuranose | cytosol | 3.2.2.1 | NC_019729_1_3318546_3319460 | -
Xanthosine 5'-phosphate phosphohydrolase | H2O + XMP => Phosphate + Xanthosine | cytosol | 3.1.3.5 | NC_019729_1_4046329_4045526 | -
Nicotinate D-ribonucleotide phosphohydrolase | H2O + Nicotinate ribonucleotide => Phosphate + Nicotinate D-ribonucleoside | cytosol | 3.1.3.5 | NC_019729_1_4046329_4045526 | -
5'-ribonucleotide phosphohydrolase | H2O + 5'-Ribonucleotide => Phosphate + H+ + Ribonucleoside | cytosol | 3.1.3.5 | NC_019729_1_4046329_4045526 | -
5'-nucleotidase (dIMP) | H2O + dIMP => Phosphate + Deoxyinosine | cytosol | 3.1.3.5 | NC_019729_1_4046329_4045526 | -

Genes: NC_019729_1_4046329_4045526, NC_019729_1_3318546_3319460

Subsystem: adenosine nucleotides degradation I